Path2Models BMID000000141819: Nitrotoluene degradation
Organism: Clostridium botulinum (strain Kyoto / Type A2)
1 reaction and 6 genes.
The model assigns no subsystems; reactions are grouped by the KEGG pathway of their KEGG reaction, so a group may be only a fragment of its pathway. Arrows are two-way because the pipeline did not curate directions.

1. R08034, EC 1.12.7.2, 1.12.99.6, 1.2.7.1, 1.2.7.4, 1.2.99.2, 2.1.1.245
   2,4-Diamino-6-nitrotoluene ⇌ 2,4-Diamino-6-hydroxylaminotoluene  (intracellular)
   Genes: CLM_1446 or CLM_1506 or CLM_1507 or CLM_2421 or CLM_1997 or CLM_1998